Glucosinolate biosynthesis in Chlamydophila pneumoniae CWL029
Subsystem of Path2Models BMID000000141287, a genome-scale metabolic model of Chlamydophila pneumoniae CWL029. It holds 3 reactions and 1 gene.
The model assigns no subsystems; reactions are grouped by the KEGG pathway of their KEGG reaction, so a group may be only a fragment of its pathway. Arrows are two-way because the pipeline did not curate directions.

reaction | equation | compartment | EC | gene rule | PMID
MNXR31792_i: L-Leucine:2-oxoglutarate aminotransferase | 4-methyl-2-oxopentanoate + L-glutamate ⇌ L-leucine zwitterion + 2-oxoglutarate | intracellular | 2.6.1.42, 2.6.1.6, 2.6.1.67 | CPn0919 | -
MNXR32586_i: L-Valine:2-oxoglutarate aminotransferase | 3-methyl-2-oxobutanoate + L-glutamate ⇌ L-valine zwitterion + 2-oxoglutarate | intracellular | 2.6.1.42, 2.6.1.6 | CPn0919 | -
MNXR31743_i: L-Isoleucine:2-oxoglutarate aminotransferase | 2-oxoglutarate + L-isoleucine zwitterion ⇌ (S)-3-methyl-2-oxovalerate + L-glutamate | intracellular | 2.6.1.42, 2.6.1.67 | CPn0919 | -